One subsystem of Path2Models BMID000000142073, a genome-scale metabolic model of Lactococcus lactis subsp. cremoris (strain NZ9000): 16 reactions and 15 genes.
The model assigns no subsystems; reactions are grouped by the KEGG pathway of their KEGG reaction, so a group may be only a fragment of its pathway. Arrows are two-way because the pipeline did not curate directions.

1. D-fructose-1,6-bisphosphate D-glyceraldehyde-3-phosphate-lyase (glycerone-phosphate-forming), EC 4.1.2.13
   D-fructofuranose 1,6-bisphosphate(4-) <-> D-glyceraldehyde 3-phosphate + glycerone phosphate  (intracellular)
   Genes: LLNZ_11185

2. D-glyceraldehyde-3-phosphate aldose-ketose-isomerase, EC 5.3.1.1
   glycerone phosphate <-> D-glyceraldehyde 3-phosphate  (intracellular)
   Genes: LLNZ_07340

3. D-Fructose 1-phosphate D-glyceraldehyde-3-phosphate-lyase, EC 4.1.2.13
   D-glyceraldehyde + glycerone phosphate <-> D-fructofuranose 1-phosphate(2-)  (intracellular)
   Genes: LLNZ_11185

4. Protein-N(pai)-phosphohistidine:sugar N(pai)-phosphotransferase, EC 2.7.1.69
   2 H(+) + Protein histidine + D-fructofuranose 1-phosphate(2-) <-> beta-D-fructofuranose + Protein N(pi)-phospho-L-histidine  (intracellular)
   Genes: LLNZ_08075

5. Protein-N(pai)-phosphohistidine:sugar N(pai)-phosphotransferase, EC 2.7.1.69
   2 H(+) + Protein histidine + D-sorbitol-6-phosphate <-> D-mannitol + Protein N(pi)-phospho-L-histidine  (intracellular)
   Genes: LLNZ_00105 or LLNZ_00115

6. Protein-N(pai)-phosphohistidine:sugar N(pai)-phosphotransferase, EC 2.7.1.69
   2 H(+) + D-mannopyranose 6-phosphate(2-) + Protein histidine <-> D-mannopyranose + Protein N(pi)-phospho-L-histidine  (intracellular)
   Genes: LLNZ_03785 or LLNZ_03790 or LLNZ_03795

7. ATP:D-mannose 6-phosphotransferase, EC 2.7.1.1, 2.7.1.7
   H(+) + D-mannopyranose 6-phosphate(2-) + ADP <-> D-mannopyranose + ATP  (intracellular)
   Genes: LLNZ_03785 or LLNZ_03790 or LLNZ_03795

8. alpha-D-Glucose aldose-ketose-isomerase, EC 5.3.1.5
   alpha-D-glucose <-> beta-D-fructofuranose  (intracellular)
   Genes: LLNZ_05170

9. ATP:D-fructose 6-phosphotransferase, EC 2.7.1.1, 2.7.1.4
   H(+) + ADP + beta-D-fructofuranose 6-phosphate(2-) <-> beta-D-fructofuranose + ATP  (intracellular)
   Genes: LLNZ_05190

10. ATP:D-fructose 1-phosphotransferase, EC 2.7.1.3
   H(+) + ADP + D-fructofuranose 1-phosphate(2-) <-> beta-D-fructofuranose + ATP  (intracellular)
   Genes: LLNZ_08075

11. ATP:D-fructose-1-phosphate 6-phosphotransferase, EC 2.7.1.56
   H(+) + D-fructofuranose 1,6-bisphosphate(4-) + ADP <-> ATP + D-fructofuranose 1-phosphate(2-)  (intracellular)
   Genes: LLNZ_08080

12. ATP:D-fructose-6-phosphate 1-phosphotransferase, EC 2.7.1.11
   H(+) + D-fructofuranose 1,6-bisphosphate(4-) + ADP <-> ATP + beta-D-fructofuranose 6-phosphate(2-)  (intracellular)
   Genes: LLNZ_05780 or LLNZ_01385

13. D-Fructose-1,6-bisphosphate 1-phosphohydrolase, EC 3.1.3.11
   H2O + D-fructofuranose 1,6-bisphosphate(4-) <-> beta-D-fructofuranose 6-phosphate(2-) + phosphate  (intracellular)
   Genes: LLNZ_01385 or LLNZ_05780

14. D-Mannitol-1-phosphate:NAD+ 5-oxidoreductase, EC 1.1.1.140, 1.1.1.17
   H(+) + NADH(2-) + beta-D-fructofuranose 6-phosphate(2-) <-> NAD(+) + D-sorbitol-6-phosphate  (intracellular)
   Genes: LLNZ_00120

15. D-mannose-6-phosphate aldose-ketose-isomerase, EC 5.3.1.8
   beta-D-fructofuranose 6-phosphate(2-) <-> D-mannopyranose 6-phosphate(2-)  (intracellular)
   Genes: LLNZ_09225

16. diphosphate:D-fructose-6-phosphate 1-phosphotransferase, EC 2.7.1.90
   H(+) + D-fructofuranose 1,6-bisphosphate(4-) + phosphate <-> diphosphate(3-) + beta-D-fructofuranose 6-phosphate(2-)  (intracellular)
   Genes: LLNZ_01385 or LLNZ_05780

Genes: LLNZ_11185, LLNZ_07340, LLNZ_05780, LLNZ_01385, LLNZ_08075, LLNZ_05170, LLNZ_00105, LLNZ_00115, LLNZ_03785, LLNZ_03790, LLNZ_03795, LLNZ_05190, LLNZ_00120, LLNZ_09225, LLNZ_08080

Subsystem: Fructose and mannose metabolism